One subsystem of R_gnavus (DriesClose/Validation-PaRMMoSaHN), a genome-scale metabolic model of an organism or community that the file does not name: 8 reactions and 2 genes.

1. ATP:NAD+ 2'-phosphotransferase, EC 2.7.1.23
   ATP + NAD => H+ + ADP + NADP  (cytosol)
   Genes: BPNJPA_06725

2. ATP:NADH 2'-phosphotransferase, EC 2.7.1.86, 2.7.1.96
   ATP + NADH => H+ + ADP + NADPH  (cytosol)
   Genes: BPNJPA_06725

3. NADH:ubiquinone oxidoreductase, EC 1.6.5.9
   H+ + NADH + Q => NAD + QH2  (cytosol)
   Genes: BPNJPA_07185

4. NAD kinase (GTP), EC 2.7.1.23
   NAD + GTP => H+ + NADP + GDP  (cytosol)
   Genes: BPNJPA_06725

5. NAD kinase (dATP), EC 2.7.1.23
   NAD + dATP => H+ + NADP + dADP  (cytosol)
   Genes: BPNJPA_06725

6. NAD kinase (dGTP), EC 2.7.1.23
   NAD + dGTP => H+ + NADP + dGDP  (cytosol)
   Genes: BPNJPA_06725

7. NAD kinase (dCTP), EC 2.7.1.23
   NAD + dCTP => H+ + NADP + dCDP  (cytosol)
   Genes: BPNJPA_06725

8. NAD kinase (dTTP), EC 2.7.1.23
   NAD + TTP => H+ + NADP + dTDP  (cytosol)
   Genes: BPNJPA_06725

Subsystem: NAD(P)/NADPH interconversion